# Benzoate degradation - Microbacterium sp. Nx66
KEGG pathway minx00362
Organism: Microbacterium sp. Nx66 (Prokaryotes > Bacteria > Actinomycetota > Microbacterium)
Derived from the reference map by orthology, which does not show that the pathway is active here.
Only part of this genome's gene assignments is listed here.
Class: Metabolism > Xenobiotics biodegradation and metabolism

## Reactions
  3-Oxoadipyl-CoA => Succinyl-CoA + Acetyl-CoA. Succinyl-CoA + Acetyl-CoA <=> CoA + 3-Oxoadipyl-CoA (R00829, EC 2.3.1.16). Catalysed by acetyl-CoA acyltransferase: fadA (MICNX66_1808), paaJ (MICNX66_3068).
  3-Oxopimeloyl-CoA => Glutaryl-CoA. 3-Oxopimeloyl-CoA + CoA <=> Glutaryl-CoA + Acetyl-CoA (R05586, EC 2.3.1.16). Catalysed by acetyl-CoA acyltransferase: fadA, paaJ.
  Crotonoyl-CoA => (S)-3-Hydroxybutanoyl-CoA. (S)-3-Hydroxybutanoyl-CoA <=> Crotonoyl-CoA + H2O (R03026, EC 4.2.1.17). Catalysed by enoyl-CoA hydratase: ldeF (MICNX66_3076).
  Acetoacetyl-CoA => Acetyl-CoA. 2 Acetyl-CoA <=> CoA + Acetoacetyl-CoA (R00238, EC 2.3.1.16, 2.3.1.9). Catalysed by acetyl-CoA C-acetyltransferase: fadA (MICNX66_1492); acetyl-CoA acyltransferase: fadA, paaJ.
